Benzoate degradation in Klebsiella pneumoniae subsp. pneumoniae MGH 78578
Subsystem of OptFlux repository model iYL1228, a genome-scale metabolic model of Klebsiella pneumoniae subsp. pneumoniae MGH 78578. It holds 8 reactions and 13 genes.

1. benzoate 1,2-dioxygenase, EC 1.14.12.10
   Benzoate + H+ + NADH + O2 → cis-1,2-Dihydroxycyclohexa-3,5-diene-1-carboxylate + NAD+  (cytoplasm)
   Genes: KPN_01870 and KPN_01872 and KPN_01871

2. 1,2-dihydrodihydroxybenzoate dehydrogenase, EC 1.3.1.25
   cis-1,2-Dihydroxycyclohexa-3,5-diene-1-carboxylate + NAD+ → Catechol + CO2 + NADH  (cytoplasm)
   Genes: KPN_01869

3. catechol 1,2-dioxygenase;, EC 1.13.11.1
   Catechol + O2 → cis,cis-Muconate + 2 H+  (cytoplasm)
   Genes: KPN_01873

4. muconate cycloisomerase, EC 5.5.1.1
   cis,cis-Muconate + H+ ⇌ mucolactone  (cytoplasm)
   Genes: KPN_01875

5. mucolactone isomerase, EC 5.3.3.4
   mucolactone ⇌ 5-Oxo-4,5-dihydrofuran-2-acetate  (cytoplasm)
   Genes: KPN_01874

6. 3-oxoadipate enol-lactone hydrolase, EC 3.1.1.24
   5-Oxo-4,5-dihydrofuran-2-acetate + H2O → 3-Oxoadipate + H+  (cytoplasm)
   Genes: KPN_01542

7. 3-oxoadipate CoA-transferase, EC 2.8.3.6
   3-Oxoadipate + Succinyl-CoA → 3-Oxoadipyl-CoA + Succinate  (cytoplasm)
   Genes: KPN_01538 and KPN_01539

8. 3-oxoadipyl-CoA thiolase, EC 2.3.1.16, 2.3.1.174
   CoA + 3-Oxoadipyl-CoA → Acetyl-CoA + Succinyl-CoA  (cytoplasm)
   Genes: KPN_03268 or KPN_01540 or KPN_02055

Genes: KPN_01538, KPN_01539, KPN_03268, KPN_01540, KPN_02055, KPN_01870, KPN_01872, KPN_01871, KPN_01869, KPN_01873, KPN_01875, KPN_01874, KPN_01542